Glycolysis/gluconeogenesis in Variovorax paradoxus 4MFCol3 1
Subsystem of AGORA2 Variovorax paradoxus 4MFCol3 1, a genome-scale metabolic model of Variovorax paradoxus 4MFCol3 1, version 2.01. It holds 28 reactions and 56 genes.

- Ethanol + NAD+ <=> Acetaldehyde + H+ + NADH in the cytosol. alcohol dehydrogenase (ethanol) (EC 1.1.1.1, 1.1.1.71), encoded by D461_RS0100405 or D461_RS0121495 or D461_RS0131860 or D461_RS0122500 or D461_RS0111225 or D461_RS0122450 or D461_RS0111520 or D461_RS0116970 or D461_RS0110350.
- Acetaldehyde + H2O + NAD+ => Acetate + 2 H+ + NADH in the cytosol. Aldehyde Dehydrogenase (Acetaldehyde, NAD) (EC 1.2.1.3, 1.2.1.5), encoded by D461_RS0123250 or D461_RS0102745 or D461_RS0113405 or D461_RS0111130 or D461_RS0108360 or D461_RS0113955 or D461_RS0114690 or D461_RS0129100 or D461_RS0114630 or D461_RS0114415.
- Acetate + ATP + CoA => Acetyl-CoA + AMP + Diphosphate in the cytosol. Acetyl Coenzyme A Synthetase (EC 6.2.1.1), encoded by D461_RS0116675 or D461_RS0110595.
- S-Acetyldihydrolipoamide + CoA <=> Acetyl-CoA + dihydrolipoamide in the cytosol. pyruvate dehydrogenase (dihydrolipoamide) reversible (EC 2.3.1.12), encoded by D461_RS0100460 or D461_RS0110435.
- dihydrolipoamide + NAD+ => H+ + lipoamide + NADH in the cytosol. pyruvate dehydrogenase (dihydrolipoamide dehydrogenase) (EC 1.8.1.4), encoded by D461_RS0100370 or (D461_RS0100450 or D461_RS0110440 or D461_RS0129645).
- D-Glyceraldehyde + H2O + NAD+ => D-glycerate + 2 H+ + NADH in the cytosol. aldehyde dehydrogenase D glyceraldehyde NAD, encoded by D461_RS0102745 or D461_RS0113405 or D461_RS0111130 or D461_RS0123250 or D461_RS0114630 or D461_RS0129100 or D461_RS0114415 or D461_RS0108360 or D461_RS0113955 or D461_RS0114690.
- D-Glycerate 2-phosphate <=> H2O + Phosphoenolpyruvate in the cytosol. Enolase (EC 4.2.1.11), encoded by D461_RS0121920.
- ADP + H+ + Phosphoenolpyruvate => ATP + Pyruvate in the cytosol. Pyruvate Kinase (EC 2.7.1.40), encoded by D461_RS0117585 or D461_RS0128605.
- L-lactate + NAD+ <=> H+ + NADH + Pyruvate in the cytosol. L-Lactate Dehydrogenase (EC 1.1.1.27), encoded by D461_RS0118540 or D461_RS0103815.
- ATP + H2O + Pyruvate => AMP + 2 H+ + Phosphoenolpyruvate + phosphate in the cytosol. phosphoenolpyruvate synthase (EC 2.7.9.2), encoded by D461_RS0105960 or D461_RS0101905.
- beta D-glucose <=> D-glucose in the cytosol. aldose 1-epimerase (glucose), reversible (EC 5.1.3.3), encoded by D461_RS0106475 or D461_RS0126085.
- ATP + D-glucose => ADP + D-Glucose 6-phosphate + H+ in the cytosol. Hexokinase (D-Glucose:ATP) (EC 2.7.1.1, 2.7.1.2), no gene assigned.
- D-Glucose 6-phosphate <=> beta-D-glucose 6-phosphate in the cytosol. alpha-D-Glucose 6-phosphate ketol-isomerase (EC 5.3.1.9), encoded by D461_RS0106155.
- beta-D-glucose 6-phosphate <=> D-Fructose 6-phosphate in the cytosol. beta-D-Glucose 6-phosphate ketol-isomerase (EC 5.3.1.9), encoded by D461_RS0106155.
- ATP + D-Fructose 6-phosphate => ADP + D-Fructose 1,6-bisphosphate + H+ in the cytosol. Phosphofructokinase (EC 2.7.1.11), encoded by D461_RS0109390.
- D-Fructose 1,6-bisphosphate <=> Dihydroxyacetone phosphate + Glyceraldehyde 3-phosphate in the cytosol. Fructose-Bisphosphate Aldolase (EC 4.1.2.13), encoded by (D461_RS0117570 or D461_RS0112700) or D461_RS0112555.
- Dihydroxyacetone phosphate <=> Glyceraldehyde 3-phosphate in the cytosol. Triose-Phosphate Isomerase (EC 5.3.1.1), encoded by D461_RS0121585.
- Glyceraldehyde 3-phosphate + NAD+ + phosphate <=> 3-Phospho-D-glyceroyl phosphate + H+ + NADH in the cytosol. Glyceraldehyde-3-Phosphate Dehydrogenase (EC 1.2.1.12, 1.2.1.59), encoded by D461_RS0105510.
- 3-Phospho-D-glyceroyl phosphate + H2O => 3-Phospho-D-glycerate + H+ + phosphate in the cytosol. Acylphosphatase (EC 3.6.1.7), encoded by D461_RS0123605.
- 3-Phospho-D-glycerate + ATP <=> 3-Phospho-D-glyceroyl phosphate + ADP in the cytosol. Phosphoglycerate Kinase (EC 2.7.2.3), encoded by D461_RS0117590 or D461_RS0112705.
- D-Glycerate 2-phosphate <=> 3-Phospho-D-glycerate in the cytosol. Phosphoglycerate Mutase (EC 5.4.2.1, 5.4.2.11, 5.4.2.12), encoded by D461_RS0125335 or D461_RS0127745 or D461_RS0106810.
- D-Fructose 1,6-bisphosphate + H2O => D-Fructose 6-phosphate + phosphate in the cytosol. Fructose-Bisphosphatase (EC 3.1.3.11), encoded by D461_RS0112720 or D461_RS0119055.
- D-Glucose 6-phosphate <=> D-Fructose 6-phosphate in the cytosol. Glucose-6-Phosphate Isomerase (EC 5.3.1.9), encoded by D461_RS0106155.
- beta D-Glucose 1-phosphate <=> beta-D-glucose 6-phosphate in the cytosol. phosphoglucomutase (EC 5.4.2.2), encoded by D461_RS0119065.
- D-Glucose 1-phosphate <=> D-Glucose 6-phosphate in the cytosol. Phosphoglucomutase (EC 5.4.2.2, 5.4.2.5, 5.4.2.8), encoded by D461_RS0112305 or D461_RS0119415.
- ATP + D-Glucose 1-phosphate + H+ => ADP alpha-D-glucoside(2-) + Diphosphate in the cytosol. glucose-1-phosphate adenylyltransferase (EC 2.7.7.27), encoded by unknown gene and D461_RS0109255.
- GTP + Oxaloacetate => CO2 + GDP + Phosphoenolpyruvate in the cytosol. Phosphoenolpyruvate Carboxykinase (GTP) (EC 4.1.1.32), encoded by D461_RS0127255.
- ATP + D-Tagatose 6-phosphate => ADP + H+ + D-Tagatose 1,6-biphosphate in the cytosol. Phosphofructokinase (EC 2.7.1.11), encoded by D461_RS0109390.